Cardiolipin Biosynthesis CL(12:0/12:0/16:1(9Z)/28:0) (PW005998)

Organism: Saccharomyces cerevisiae S288C
Source: YMDB

Reactions of these enzymes among the pathway's metabolites
1. PA(12:0/12:0) + Hydrogen Ion + Cytidine triphosphate => Pyrophosphate + CDP-DG(12:0/12:0); enzyme: Phosphatidate cytidylyltransferase (CDS1), Phosphatidate cytidylyltransferase, mitochondrial (TAM41)
2. CDP-DG(12:0/12:0) + Glycerol 3-phosphate => PGP(12:0/12:0) + Hydrogen Ion + Cytidine monophosphate; enzyme: CDP-diacylglycerol--glycerol-3-phosphate 3-phosphatidyltransferase (PGS1)
3. PGP(12:0/12:0) + Water => Phosphate + PG(12:0/12:0); enzyme: Phosphatidylglycerophosphatase GEP4, mitochondrial (GEP4)
4. PG(12:0/12:0) + CDP-DG(16:1(9Z)/28:0) => Cytidine monophosphate + Hydrogen Ion + CL(12:0/12:0/16:1(9Z)/28:0); enzyme: Cardiolipin synthase (CRD1)
5. CL(12:0/12:0/16:1(9Z)/28:0) => 1-MLCL(0:0/12:0/12:0/16:1(9Z)); enzyme: Cld1p (N1P9W4)
6. 2-MLCL(12:0/12:0/16:1(9Z)/0:0) => CL(12:0/12:0/16:1(9Z)/28:0); enzyme: Taz1p (N1NWI7)

Proteins
Probable 1-acyl-sn-glycerol-3-phosphate acyltransferase (SLC1, YDL052C, P33333); Glycerol-3-phosphate O-acyltransferase 1 (GPT1, YBL011W, P32784); Glycerol-3-phosphate O-acyltransferase 2 (GPT2, YKR067W, P36148); Lysophospholipid acyltransferase (ALE1, YOR175C, Q08548); CDP-diacylglycerol--glycerol-3-phosphate 3-phosphatidyltransferase (PGS1, YCL004W, P25578); Phosphatidate cytidylyltransferase (CDS1, YBR029C, P38221); Cardiolipin synthase (CRD1, YDL142C, Q07560); Lipase 5 (TGL5, YOR081C, Q12043); Lipase 4 (TGL4, YKR089C, P36165); Phosphatidylglycerophosphatase GEP4, mitochondrial (GEP4, YHR100C, P38812); Taz1p (N1NWI7); Cld1p (N1P9W4); Mitochondrial distribution and morphology protein 35 (MDM35, YKL053C-A, O60200); Mitochondrial distribution and morphology protein 10 (MDM10, YAL010C, P18409); Maintenance of mitochondrial morphology protein 1 (MMM1, YLL006W, P41800); Mitochondrial distribution and morphology protein 34 (MDM34, YGL219C, P53083); Phosphatidate cytidylyltransferase, mitochondrial (TAM41, YGR046W, P53230); Protein UPS1, mitochondrial (UPS1, YLR193C, Q05776); Lysophosphatidic acid:oleoyl-CoA acyltransferase 1 (LOA1, YPR139C, Q06508); Mitochondrial distribution and morphology protein 12 (MDM12, YOL009C, Q92328)

Metabolites
Coenzyme A; Glycerol 3-phosphate; Pyrophosphate; LPA(16:0/0:0); Cytidine triphosphate; Palmityl-CoA; Dihydroxyacetone phosphate; Cytidine monophosphate; NADPH; NADP; hexadec-2-enoyl-CoA; palmitoyl-CoA; hydron; water; phosphate; PA(16:0/16:1(9Z)); CL(12:0/12:0/16:1(9Z)/28:0); 1-MLCL(0:0/12:0/12:0/16:1(9Z)); 2-MLCL(12:0/12:0/16:1(9Z)/0:0); CDP-DG(12:0/12:0); CDP-DG(16:1(9Z)/28:0); PA(12:0/12:0); PG(12:0/12:0); Glycerone phosphate; PGP(12:0/12:0)